One subsystem of Model Exported from COBRA Toolbox (emilpaulitz/PCM), a genome-scale metabolic model of Arabidopsis thaliana: 7 reactions and 15 genes.

reaction | equation | compartment | EC | gene rule | PMID
ATP:L-aspartate 4-phosphotransferase | Adenosine 5-triphosphate + Aspartate → Adenosine 5-diphosphate + Aspartyl-4-phosphate | chloroplast | 2.7.2.4 | LOC115700829 or LOC115713163 or LOC115715268 or lcl_NC_044373.1_prot_XP_030499971.1_860 or lcl_NC_044373.1_prot_XP_030499973.1_861 or lcl_NC_044379.1_prot_XP_030484354.1_2556 or lcl_NC_044379.1_prot_XP_030484355.1_2555 | -
L-Aspartate-4-semialdehyde:NADP+ oxidoreductase (phosphorylating) | NADP+ + Orthophosphate + Aspartate 4-semialdehyde ⇌ NADPH + H+, proton + Aspartyl-4-phosphate | chloroplast | 1.2.1.11 | LOC115721821 | -
LL-2,6-diaminoheptanedioate:2-oxoglutarate aminotransferase | alpha-Ketoglutarate, 2-Oxoglutarate + Diaminopimelate ⇌ H2O, water + Glutamate + H+, proton + 2,3,4,5-Tetrahydrodipicolinate | chloroplast | 2.6.1.83 | LOC115704142 or lcl_NC_044370.1_prot_XP_030487221.1_1515 | -
DAP aminotransferase | H2O, water + Glutamate + H+, proton + 2,3,4,5-Tetrahydrodipicolinate → alpha-Ketoglutarate, 2-Oxoglutarate + Diaminopimelate | chloroplast | 2.6.1.83 | LOC115704142 or lcl_NC_044370.1_prot_XP_030487221.1_1515 | -
LL-2,6-Diaminoheptanedioate 2-epimerase | Diaminopimelate ⇌ meso-Diaminopimelate | chloroplast | 5.1.1.7 | LOC115709342 | -
DAP decarboxylase | H+, proton + meso-Diaminopimelate → CO2, carbon dioxide + Lysine | chloroplast | 4.1.1.20 | LOC115706734 or LOC115706735 or lcl_NC_044371.1_prot_XP_030490317.1_894 or lcl_NC_044371.1_prot_XP_030490318.1_902 | -
Tetrahydrodipicolinate synthase | Pyruvate + Aspartate 4-semialdehyde → H2O, water + H+, proton + (2S,4S)-4-Hydroxy-2,3,4,5-tetrahydrodipicolinate | chloroplast | 4.3.3.7 | - | -

Genes: LOC115700829, LOC115713163, LOC115715268, lcl_NC_044373.1_prot_XP_030499971.1_860, lcl_NC_044373.1_prot_XP_030499973.1_861, lcl_NC_044379.1_prot_XP_030484354.1_2556, lcl_NC_044379.1_prot_XP_030484355.1_2555, LOC115721821, LOC115709342, LOC115704142, lcl_NC_044370.1_prot_XP_030487221.1_1515, LOC115706734, LOC115706735, lcl_NC_044371.1_prot_XP_030490317.1_894, lcl_NC_044371.1_prot_XP_030490318.1_902

Subsystem: MetaCyc:L-lysine biosynthesis VI